One subsystem of Generic genome-scale metabolic model of Homo sapiens (QuantitativeBiology/ai-hackathon-humangem), a genome-scale metabolic model of Homo sapiens: 4018 reactions and 538 genes (part 23 of 24).

3727. transport of cholesterol (cytosol to Golgi apparatus)
   cholesterol [cytosol] ⇌ cholesterol [Golgi apparatus]
   Genes: HDLBP or NPC1
   Rhea 39750, 39747

3728. transport of cholesterol (cytosol to Golgi apparatus)
   ATP [cytosol] + cholesterol [Golgi apparatus] + H2O [cytosol] → ADP [cytosol] + cholesterol [cytosol] + H+ [cytosol] + Pi [cytosol]
   Genes: ABCA1
   Rhea 39052, 39051; MetaNetX MNXR96713

3729. transport of cholesterol (cytosol to lysosome)
   cholesterol [cytosol] ⇌ cholesterol [lysosome]
   Genes: HDLBP or NPC1
   Rhea 39750, 39747; MetaNetX MNXR96700

3730. transport of cholesterol (lysosome to endoplasmic reticulum)
   cholesterol [lysosome] ⇌ cholesterol [endoplasmic reticulum]
   Rhea 39750, 39747

3731. ATP-Binding Cassette (ABC) Tcdb:3.A.1.204.5
   ATP [endoplasmic reticulum] + cholesterol [endoplasmic reticulum] + H2O [endoplasmic reticulum] → ADP [endoplasmic reticulum] + cholesterol [extracellular] + H+ [endoplasmic reticulum] + Pi [endoplasmic reticulum]
   Genes: ABCG5 and ABCG8
   Evidence: PMID 15209530
   Rhea 39052, 39051; MetaNetX MNXR96713

3732. 3'-phosphoadenylyl-sulfate:cholesterol sulfotransferase, EC 2.8.2.2
   cholesterol + PAPS → cholesterol-sulfate + H+ + PAP  (cytosol)
   Genes: SULT2B1 or SULT1A3
   Rhea 52368; KEGG R08977; MetaNetX MNXR190812

3733. transport of cholesterol-sulfate (cytosol to endoplasmic reticulum)
   cholesterol-sulfate [cytosol] ⇌ cholesterol-sulfate [endoplasmic reticulum]
   MetaNetX MNXR155288

3734. Transport of Cholesterol Sulfate, Extracellular Space, within Lipoproteins
   cholesterol-sulfate [cytosol] → cholesterol-sulfate [extracellular]
   Evidence: PMID 10998465
   MetaNetX MNXR155288

3735. Transport of pristanoyl-CoA, Peroxisomal
   pristanoyl-CoA [peroxisome] ⇌ pristanoyl-CoA [cytosol]
   MetaNetX MNXR103184

3736. Transport of Pristanoylcoa from Cytosol to Peroxisomes
   ATP [cytosol] + H2O [cytosol] + pristanoyl-CoA [cytosol] → ADP [cytosol] + H+ [cytosol] + Pi [cytosol] + pristanoyl-CoA [peroxisome]
   Genes: ABCD3
   Evidence: PMID 11356164
   MetaNetX MNXR103183

3737. Phosphatidylserine Scramblase
   PS-LD pool [cytosol] ⇌ PS-LD pool [Golgi apparatus]
   Evidence: PMID 10856717
   MetaNetX MNXR192024

3738. Phosphatidylserine Flippase
   ATP [cytosol] + H2O [cytosol] + PS-LD pool [extracellular] → ADP [cytosol] + H+ [cytosol] + Pi [cytosol] + PS-LD pool [cytosol]
   Genes: ATP8A1 or ATP10A
   Evidence: PMID 10198212, 10856717, 11353404
   MetaNetX MNXR103247

3739. Phosphatidylserine Flippase
   ATP [cytosol] + H2O [cytosol] + PS-LD pool [cytosol] → ADP [cytosol] + H+ [cytosol] + Pi [cytosol] + PS-LD pool [mitochondria]
   Genes: ATP8A1 or ATP10A
   Evidence: PMID 10198212, 10856717, 11353404
   MetaNetX MNXR103249

3740. Transport of Phosphatidylserine, EC 2.7.8.8
   PS-LD pool [extracellular] ⇌ PS-LD pool [cytosol]
   MetaNetX MNXR192024

3741. Phosphatidylserine Transport by ABCa1
   ATP [cytosol] + H2O [cytosol] + PS-LD pool [cytosol] → ADP [cytosol] + H+ [cytosol] + Pi [cytosol] + PS-LD pool [extracellular]
   Genes: ABCA1

3742. transport of 7alpha-hydroxycholest-4-en-3-one (cytosol to endoplasmic reticulum)
   7alpha-hydroxycholest-4-en-3-one [cytosol] ⇌ 7alpha-hydroxycholest-4-en-3-one [endoplasmic reticulum]
   Evidence: PMID 12543708
   MetaNetX MNXR105234

3743. Active Transport
   7alpha-hydroxycholest-4-en-3-one [endoplasmic reticulum] + ATP [endoplasmic reticulum] + H2O [endoplasmic reticulum] → 7alpha-hydroxycholest-4-en-3-one [cytosol] + ADP [endoplasmic reticulum] + H+ [endoplasmic reticulum] + Pi [endoplasmic reticulum]
   Evidence: PMID 12543708
   MetaNetX MNXR105427

3744. Transport of 7Alpha-Hydroxycholest-4-En-3-One, Active Transport
   7alpha-hydroxycholest-4-en-3-one [cytosol] + ATP [cytosol] + H2O [cytosol] → 7alpha-hydroxycholest-4-en-3-one [extracellular] + ADP [cytosol] + H+ [cytosol] + Pi [cytosol]
   Genes: ABCB11 or ABCC3 or ABCC11
   Evidence: PMID 19498215
   MetaNetX MNXR105427

3745. Transport of 7Alpha-Hydroxycholest-4-En-3-One, Sodium Symport
   7alpha-hydroxycholest-4-en-3-one [cytosol] + Na+ [cytosol] ⇌ 7alpha-hydroxycholest-4-en-3-one [extracellular] + Na+ [extracellular]
   Genes: SLC10A1
   Evidence: PMID 19498215
   MetaNetX MNXR163281

3746. Ribose Transport in via Proton Symporter
   H+ [extracellular] + ribose [extracellular] → H+ [cytosol] + ribose [cytosol]
   Evidence: PMID 15234337
   MetaNetX MNXR104037

3747. transport of ribose (cytosol to extracellular)
   ribose [cytosol] ⇌ ribose [extracellular]
   Evidence: PMID 15234337
   MetaNetX MNXR104036

3748. Thiamine Transport in via Proton Symport, Mitochondrial, EC 2.3.1.21
   H+ [inner mitochondria] + thiamin [cytosol] → H+ [mitochondria] + thiamin [mitochondria]
   Evidence: PMID 12014993

3749. Vitamin D3 Transport from Mitochondria
   vitamin D3 [mitochondria] ⇌ vitamin D3 [cytosol]
   MetaNetX MNXR105203

3750. transport of vitamin D3 (cytosol to mitochondria)
   H+ [inner mitochondria] + vitamin D3 [cytosol] → H+ [mitochondria] + vitamin D3 [mitochondria]

3751. transport of vitamin D3 (cytosol to extracellular)
   vitamin D3 [cytosol] → vitamin D3 [extracellular]
   MetaNetX MNXR105203

3752. transport of calcitriol (cytosol to mitochondria)
   calcitriol [cytosol] ⇌ calcitriol [mitochondria]
   MetaNetX MNXR142751

3753. calcitriol,adrenodoxin:oxygen oxidoreductase (24-hydroxylating), EC 1.14.15.16
   calcitriol + H+ + NADPH + O2 → calcitetrol + H2O + NADP+  (mitochondria)
   Genes: CYP24A1
   Rhea 24964; KEGG R09515; MetaNetX MNXR94717

3754. transport of fructose (cytosol to extracellular)
   fructose [cytosol] ⇌ fructose [extracellular]
   Genes: SLC2A9 or SLC2A11 or SLC2A8 or SLC2A5 or SLC2A2 or SLC2A7
   Evidence: PMID 12750891
   MetaNetX MNXR192550

3755. transport of fructose (cytosol to extracellular)
   fructose [extracellular] + Na+ [extracellular] → fructose [cytosol] + Na+ [cytosol]
   Genes: SLC5A9

3756. transport of 5-aminolevulinate (cytosol to mitochondria)
   5-aminolevulinate [cytosol] ⇌ 5-aminolevulinate [mitochondria]
   Rhea 64819, 64816; MetaNetX MNXR95062

3757. transport of inositol (cytosol to endoplasmic reticulum)
   inositol [cytosol] → inositol [endoplasmic reticulum]
   Evidence: PMID 10785372, 1313850, 1992775, 3085711, 7822436, 8240303
   Rhea 32867; MetaNetX MNXR188269

3758. transport of inositol (cytosol to extracellular)
   inositol [cytosol] ⇌ inositol [extracellular]
   Genes: SLC2A13
   Evidence: PMID 10785372, 1313850, 1992775, 3085711, 7822436, 8240303
   Rhea 60367, 60364

3759. transport of inositol (cytosol to extracellular)
   inositol [extracellular] + Na+ [extracellular] → inositol [cytosol] + Na+ [cytosol]
   Genes: SLC5A3
   MetaNetX MNXR188261

3760. transport of inositol (cytosol to extracellular)
   inositol [extracellular] + 2 Na+ [extracellular] → inositol [cytosol] + 2 Na+ [cytosol]
   Genes: SLC5A11 or SLC5A3
   Rhea 72987; MetaNetX MNXR100847

3761. transport of inositol (cytosol to extracellular)
   H+ [extracellular] + inositol [extracellular] → H+ [cytosol] + inositol [cytosol]
   Genes: SLC2A13

3762. transport of thymidine (cytosol to extracellular)
   Na+ [extracellular] + thymidine [extracellular] → Na+ [cytosol] + thymidine [cytosol]
   Genes: SLC28A1
   Evidence: PMID 12856181, 10772724
   Rhea 69891; MetaNetX MNXR104819

3763. transport of thymidine (cytosol to mitochondria)
   thymidine [cytosol] ⇌ thymidine [mitochondria]
   Genes: SLC29A1
   Evidence: PMID 12838422, 12006583, 14747464, 16595656, 17187757, 17279066, 7479738
   Rhea 75363; MetaNetX MNXR104821

3764. transport of thymidine (cytosol to extracellular)
   thymidine [cytosol] ⇌ thymidine [extracellular]
   Genes: SLC29A1 or SLC29A2
   Evidence: PMID 12838422, 12006583, 14747464, 16595656, 17187757, 17279066, 7479738
   Rhea 75363; MetaNetX MNXR104821

3765. transport of thymidine (cytosol to extracellular)
   2 Na+ [extracellular] + thymidine [extracellular] → 2 Na+ [cytosol] + thymidine [cytosol]
   Genes: SLC28A3
   Evidence: PMID 12856181
   Rhea 69899; MetaNetX MNXR104820

3766. transport of thymidine (cytosol to lysosome)
   thymidine [cytosol] ⇌ thymidine [lysosome]
   Genes: SLC29A3
   Rhea 75363; MetaNetX MNXR104821

3767. Thymidine Transport in via Proton Symport Reversible
   H+ [extracellular] + thymidine [extracellular] ⇌ H+ [cytosol] + thymidine [cytosol]
   Genes: SLC28A3
   Rhea 29958, 29955; MetaNetX MNXR104818

3768. transport of nicotinate (cytosol to extracellular)
   nicotinate [cytosol] ⇌ nicotinate [extracellular]
   Evidence: PMID 17928533
   MetaNetX MNXR101808

3769. Transport of Nicotinate
   H+ [extracellular] + nicotinate [extracellular] → H+ [cytosol] + nicotinate [cytosol]
   Genes: SLC22A13
   Evidence: PMID 18411268, 15728713
   MetaNetX MNXR101858

3770. Nicotinate Transport by Smct1
   Na+ [extracellular] + nicotinate [extracellular] ⇌ Na+ [cytosol] + nicotinate [cytosol]
   Genes: SLC5A8
   Rhea 75795; MetaNetX MNXR159740

3771. transport of creatine (cytosol to extracellular)
   creatine [cytosol] ⇌ creatine [extracellular]
   Genes: SLC6A8 or SLC16A9
   Evidence: PMID 11165387, 12110547, 12145274, 15918910, 3896131, 9386672
   Rhea 73043; MetaNetX MNXR96886

3772. transport of creatine (cytosol to extracellular)
   creatine [extracellular] + 2 Na+ [extracellular] → creatine [cytosol] + 2 Na+ [cytosol]
   Genes: SLC6A8
   MetaNetX MNXR96885

3773. transport of creatine (cytosol to mitochondria)
   creatine [cytosol] → creatine [mitochondria]
   Rhea 73043; MetaNetX MNXR96886

3774. transport of deoxyguanosine (cytosol to mitochondria)
   deoxyguanosine [cytosol] → deoxyguanosine [mitochondria]
   Genes: SLC29A1 or SLC29A2
   Evidence: PMID 12006583, 16595656, 17187757, 3566277
   Rhea 76215; MetaNetX MNXR97324

3775. transport of histamine (cytosol to extracellular)
   histamine [cytosol] ⇌ histamine [extracellular]
   Genes: SLC22A2 or SLC22A3 or SLC22A1
   Evidence: PMID 12883891
   Rhea 73879; MetaNetX MNXR100641

3776. S-Adenosyl-L-Methionine:Histamine N-Tele-Methyltransferase, Extracellular
   histamine + SAM → H+ + N-methylhistamine + SAH  (extracellular)
   Genes: HNMT
   Evidence: PMID 12358773
   Rhea 19301; KEGG R02155; MetaNetX MNXR198517

3777. transport of cytidine (cytosol to extracellular)
   cytidine [cytosol] ⇌ cytidine [extracellular]
   Genes: SLC29A1 or SLC29A2
   Evidence: PMID 12838422, 12006583, 14747464, 16595656, 17187757, 17279066, 7479738
   Rhea 75367; MetaNetX MNXR190864

3778. transport of cytidine (cytosol to extracellular)
   cytidine [extracellular] + Na+ [extracellular] → cytidine [cytosol] + Na+ [cytosol]
   Genes: SLC28A1
   Evidence: PMID 12856181, 10772724
   Rhea 69895; MetaNetX MNXR190868

3779. transport of cytidine (cytosol to lysosome)
   cytidine [cytosol] ⇌ cytidine [lysosome]
   Genes: SLC29A3
   Rhea 75367; MetaNetX MNXR190864

3780. transport of cytidine (cytosol to mitochondria)
   cytidine [cytosol] ⇌ cytidine [mitochondria]
   Genes: SLC29A1
   Rhea 75367; MetaNetX MNXR190864

3781. transport of cytidine (cytosol to nucleus)
   cytidine [cytosol] ⇌ cytidine [nucleus]
   Rhea 75367

3782. Cytidine Transport in via Proton Symport, Reversible
   cytidine [extracellular] + H+ [extracellular] ⇌ cytidine [cytosol] + H+ [cytosol]
   Genes: SLC28A3
   Rhea 29986, 29983; MetaNetX MNXR190866

3783. transport of cytidine (cytosol to extracellular)
   cytidine [extracellular] + 2 Na+ [extracellular] → cytidine [cytosol] + 2 Na+ [cytosol]
   Genes: SLC28A3
   Evidence: PMID 12856181
   Rhea 69903; MetaNetX MNXR97046

3784. transport of deoxyuridine (cytosol to extracellular)
   deoxyuridine [cytosol] ⇌ deoxyuridine [extracellular]
   Genes: SLC29A1 or SLC29A2
   Evidence: PMID 12838422, 12006583, 14747464, 16595656, 17187757, 17279066, 7479738
   MetaNetX MNXR97819

3785. transport of deoxyuridine (cytosol to extracellular)
   deoxyuridine [extracellular] + Na+ [extracellular] → deoxyuridine [cytosol] + Na+ [cytosol]
   Genes: SLC28A2 or SLC28A1 or SLC28A3
   Evidence: PMID 12856181, 10772724
   MetaNetX MNXR106295

3786. transport of deoxyuridine (cytosol to nucleus)
   deoxyuridine [cytosol] ⇌ deoxyuridine [nucleus]
   MetaNetX MNXR97819

3787. transport of deoxyuridine (cytosol to extracellular)
   deoxyuridine [extracellular] + 2 Na+ [extracellular] → deoxyuridine [cytosol] + 2 Na+ [cytosol]
   Genes: SLC28A3
   Evidence: PMID 12856181
   MetaNetX MNXR158822

3788. transport of spermine (cytosol to extracellular)
   spermine [cytosol] ⇌ spermine [extracellular]
   Genes: SLC22A1
   Evidence: PMID 1526979
   MetaNetX MNXR104502

3789. Spermine Transport via Proton Antiport
   H+ [cytosol] + spermine [extracellular] ⇌ H+ [extracellular] + spermine [cytosol]
   Evidence: PMID 21749716
   MetaNetX MNXR104501

3790. transport of spermine (cytosol to peroxisome)
   spermine [cytosol] ⇌ spermine [peroxisome]
   Genes: PXMP2
   Evidence: PMID 19352492
   MetaNetX MNXR104502
   Note: PXMP2 forms a non-selective pore in the peroxisomal membrane; Pxmp2-/- mice keep part of this permeability (PMID:19352492)

3791. transport of ascorbate (cytosol to extracellular)
   ascorbate [extracellular] + Na+ [extracellular] → ascorbate [cytosol] + Na+ [cytosol]
   Genes: SLC23A2 or SLC23A1
   Evidence: PMID 14977409
   MetaNetX MNXR138071

3792. transport of ascorbate (cytosol to extracellular)
   ascorbate [cytosol] ⇌ ascorbate [extracellular]
   MetaNetX MNXR138070

3793. transport of ascorbate (cytosol to extracellular)
   ascorbate [extracellular] + 2 Na+ [extracellular] → ascorbate [cytosol] + 2 Na+ [cytosol]
   Genes: SLC23A2 or SLC23A1
   Evidence: PMID 12845532
   Rhea 69883; MetaNetX MNXR138072

3794. Transport of L-Ascorbate by Svct1 Or Svct2 Transporter
   ascorbate [extracellular] + ATP [cytosol] + H2O [cytosol] + 2 Na+ [extracellular] → ADP [cytosol] + ascorbate [cytosol] + H+ [cytosol] + 2 Na+ [cytosol] + Pi [cytosol]
   Genes: SLC23A2 or SLC23A1
   Evidence: PMID 18094143, 11396616, 17222174
   MetaNetX MNXR138068
   Note: https://doi.org/10.1258/000456306775141713 chapter 19, page 395-398

3795. transport of uridine (cytosol to extracellular)
   uridine [cytosol] ⇌ uridine [extracellular]
   Genes: SLC29A1 or SLC29A2
   Evidence: PMID 12838422, 12006583, 14747464, 16595656, 17187757, 17279066, 7479738
   Rhea 71519; MetaNetX MNXR188990

3796. transport of uridine (cytosol to extracellular)
   Na+ [extracellular] + uridine [extracellular] → Na+ [cytosol] + uridine [cytosol]
   Genes: SLC28A2 or SLC28A1
   Evidence: PMID 12856181, 10772724
   Rhea 69887; MetaNetX MNXR188994

3797. transport of uridine (cytosol to lysosome)
   uridine [cytosol] ⇌ uridine [lysosome]
   Genes: SLC29A3
   Rhea 71519; MetaNetX MNXR188990

3798. transport of uridine (cytosol to mitochondria)
   uridine [cytosol] ⇌ uridine [mitochondria]
   Genes: SLC29A1
   Rhea 71519; MetaNetX MNXR188990

3799. transport of uridine (cytosol to nucleus)
   uridine [cytosol] ⇌ uridine [nucleus]
   Rhea 71519; MetaNetX MNXR188990

3800. Uridine Transport in via Proton Symport Reversible
   H+ [extracellular] + uridine [extracellular] ⇌ H+ [cytosol] + uridine [cytosol]
   Genes: SLC28A3
   Rhea 29954, 29951; MetaNetX MNXR188992

3801. transport of uridine (cytosol to extracellular)
   2 Na+ [extracellular] + uridine [extracellular] → 2 Na+ [cytosol] + uridine [cytosol]
   Genes: SLC28A3
   Evidence: PMID 12856181
   Rhea 69907; MetaNetX MNXR105168

3802. transport of deoxyadenosine (cytosol to extracellular)
   deoxyadenosine [extracellular] + Na+ [extracellular] → deoxyadenosine [cytosol] + Na+ [cytosol]
   Genes: SLC28A1
   Evidence: PMID 12856181, 10772724
   MetaNetX MNXR105433

3803. transport of deoxyadenosine (cytosol to extracellular)
   deoxyadenosine [cytosol] ⇌ deoxyadenosine [extracellular]
   Genes: SLC29A1 or SLC29A2
   Evidence: PMID 12838422, 12006583, 14747464, 16595656, 17187757, 17279066, 7479738
   Rhea 75691; MetaNetX MNXR97081

3804. transport of deoxyadenosine (cytosol to extracellular)
   deoxyadenosine [extracellular] + 2 Na+ [extracellular] → deoxyadenosine [cytosol] + 2 Na+ [cytosol]
   Genes: SLC28A3
   Evidence: PMID 12856181
   MetaNetX MNXR158823

3805. transport of deoxycytidine (cytosol to extracellular)
   deoxycytidine [extracellular] + Na+ [extracellular] → deoxycytidine [cytosol] + Na+ [cytosol]
   Genes: SLC28A1
   Evidence: PMID 12856181, 10772724
   MetaNetX MNXR105434

3806. transport of deoxycytidine (cytosol to extracellular)
   deoxycytidine [cytosol] ⇌ deoxycytidine [extracellular]
   Genes: SLC29A1 or SLC29A2
   Evidence: PMID 12838422, 12006583, 14747464, 16595656, 17187757, 17279066, 7479738
   Rhea 75695; MetaNetX MNXR97208

3807. transport of deoxycytidine (cytosol to extracellular)
   deoxycytidine [extracellular] + 2 Na+ [extracellular] → deoxycytidine [cytosol] + 2 Na+ [cytosol]
   Genes: SLC28A3
   Evidence: PMID 12856181
   MetaNetX MNXR158824

3808. transport of deoxycytidine (cytosol to mitochondria)
   deoxycytidine [cytosol] ⇌ deoxycytidine [mitochondria]
   Genes: SLC29A1 or SLC29A2
   Evidence: PMID 12838422, 12006583, 14747464, 16595656, 17187757, 17279066, 7479738
   Rhea 75695; MetaNetX MNXR97208

3809. transport of deoxycytidine (cytosol to nucleus)
   deoxycytidine [cytosol] ⇌ deoxycytidine [nucleus]
   Rhea 75695; MetaNetX MNXR97208

3810. transport of deoxyguanosine (cytosol to extracellular)
   deoxyguanosine [extracellular] + Na+ [extracellular] → deoxyguanosine [cytosol] + Na+ [cytosol]
   Genes: SLC28A2
   Evidence: PMID 12856181, 10772724
   MetaNetX MNXR105435

3811. transport of deoxyguanosine (cytosol to extracellular)
   deoxyguanosine [cytosol] ⇌ deoxyguanosine [extracellular]
   Genes: SLC29A1 or SLC29A2
   Evidence: PMID 12838422, 12006583, 14747464, 16595656, 17187757, 17279066, 7479738
   Rhea 76215; MetaNetX MNXR97324

3812. transport of deoxyguanosine (cytosol to extracellular)
   deoxyguanosine [extracellular] + 2 Na+ [extracellular] → deoxyguanosine [cytosol] + 2 Na+ [cytosol]
   Genes: SLC28A3
   Evidence: PMID 12856181
   MetaNetX MNXR158821

3813. transport of Fe2+ (cytosol to mitochondria)
   Fe2+ [cytosol] → Fe2+ [mitochondria]
   Genes: SLC25A37 or SLC25A28
   Rhea 28486; MetaNetX MNXR99501

3814. transport of N-acetylneuraminate (cytosol to nucleus)
   N-acetylneuraminate [cytosol] ⇌ N-acetylneuraminate [nucleus]
   Rhea 28994, 28991; MetaNetX MNXR190115

3815. transport of Fe2+ (cytosol to extracellular)
   Fe2+ [extracellular] + H+ [extracellular] → Fe2+ [cytosol] + H+ [cytosol]
   Genes: SLC11A1 or SLC11A2 or SLC40A1
   Evidence: PMID 14530970
   Rhea 29581, 29579; MetaNetX MNXR99505

3816. transport of Fe2+ (cytosol to extracellular)
   Fe2+ [cytosol] → Fe2+ [extracellular]
   Genes: SLC40A1
   Rhea 28487, 28486; MetaNetX MNXR99505

3817. transport of zinc (cytosol to extracellular)
   H+ [extracellular] + zinc [extracellular] → H+ [cytosol] + zinc [cytosol]
   Genes: SLC39A14 or SLC11A2 or SLC39A8 or SLC39A5 or SLC39A6 or SLC39A3 or SLC39A1 or SLC39A4 or SLC39A2 or SLC39A10
   Evidence: PMID 14530970
   MetaNetX MNXR105981

3818. transport of zinc (cytosol to extracellular)
   zinc [cytosol] → zinc [extracellular]
   Genes: SLC30A1
   Evidence: PMID 12748859
   Rhea 29351; MetaNetX MNXR105280

3819. transport of zinc (cytosol to Golgi apparatus)
   zinc [cytosol] → zinc [Golgi apparatus]
   Genes: SLC30A6 or SLC30A7
   Rhea 29351; MetaNetX MNXR105280

3820. transport of zinc (cytosol to endoplasmic reticulum)
   zinc [cytosol] ⇌ zinc [endoplasmic reticulum]
   Genes: SLC39A7
   Rhea 29351; MetaNetX MNXR105280

3821. transport of thiamin (cytosol to extracellular)
   H+ [extracellular] + thiamin [extracellular] → H+ [cytosol] + thiamin [cytosol]
   Genes: SLC19A2 or SLC19A3
   Evidence: PMID 14770311

3822. Transport of Thiamine
   ATP [cytosol] + H2O [cytosol] + thiamin [cytosol] → ADP [cytosol] + H+ [cytosol] + Pi [cytosol] + thiamin [extracellular]
   Evidence: PMID 10964259, 8254515
   MetaNetX MNXR104827
   Note: https://doi.org/10.1258/000456306775141713 chapter 11, page 275

3823. Thiamine Transprot (Passive - Red Blood Cell)
   thiamin [extracellular] ⇌ thiamin [cytosol]
   Evidence: PMID 21749716
   Rhea 34919

3824. Thiamine Transport in via Proton Antiport
   H+ [cytosol] + thiamin [extracellular] ⇌ H+ [extracellular] + thiamin [cytosol]
   Genes: SLC19A2 or SLC19A3
   MetaNetX MNXR138864

3825. transport of noradrenaline (cytosol to extracellular)
   noradrenaline [cytosol] ⇌ noradrenaline [extracellular]
   Genes: SLC22A2 or SLC22A3 or SLC29A4 or SLC22A1
   Evidence: PMID 12883891
   Rhea 73871; MetaNetX MNXR102019

3826. transport of noradrenaline (cytosol to extracellular)
   2 Na+ [extracellular] + noradrenaline [extracellular] → 2 Na+ [cytosol] + noradrenaline [cytosol]
   Genes: SLC6A2 or SLC6A3
   MetaNetX MNXR102018

3827. transport of noradrenaline (cytosol to extracellular)
   2 ATP [cytosol] + 2 H2O [cytosol] + 3 noradrenaline [cytosol] → 2 ADP [cytosol] + 2 H+ [cytosol] + 3 noradrenaline [extracellular] + 2 Pi [cytosol]
   Genes: SLC18A1 or SLC18A2
   MetaNetX MNXR102017

3828. transport of noradrenaline (cytosol to extracellular)
   Na+ [extracellular] + noradrenaline [extracellular] → Na+ [cytosol] + noradrenaline [cytosol]
   Genes: SLC6A2 or SLC6A3
   MetaNetX MNXR158891

3829. transport of serotonin (cytosol to extracellular)
   serotonin [cytosol] ⇌ serotonin [extracellular]
   Genes: SLC22A2 or SLC22A3 or SLC29A4 or SLC22A1
   Evidence: PMID 12883891
   Rhea 73867; MetaNetX MNXR104538

3830. transport of serotonin (cytosol to extracellular)
   2 K+ [cytosol] + 2 Na+ [extracellular] + serotonin [extracellular] → 2 K+ [extracellular] + 2 Na+ [cytosol] + serotonin [cytosol]
   Genes: SLC6A4

3831. Serotonin Transport by Ent4
   H+ [extracellular] + serotonin [extracellular] ⇌ H+ [cytosol] + serotonin [cytosol]
   Genes: SLC29A4

3832. transport of serotonin (cytosol to extracellular)
   Na+ [extracellular] + serotonin [extracellular] → Na+ [cytosol] + serotonin [cytosol]
   MetaNetX MNXR158888

3833. transport of LTD4 (cytosol to extracellular)
   LTD4 [cytosol] ⇌ LTD4 [extracellular]
   Evidence: PMID 12883891, 12856180, 11023036, 1554704, 18021224, 4553030, 793184, 8725559, 8781017, 12739169
   MetaNetX MNXR101047

3834. transport of thromboxane B2 (cytosol to extracellular)
   thromboxane B2 [cytosol] ⇌ thromboxane B2 [extracellular]
   Genes: SLC22A10
   Evidence: PMID 12883891, 12856180, 11023036, 1554704, 18021224, 4553030, 793184, 8725559, 8781017, 12739169
   Rhea 50995, 50992; MetaNetX MNXR189078

3835. transport of leukotriene A4 (cytosol to extracellular)
   leukotriene A4 [cytosol] ⇌ leukotriene A4 [extracellular]
   Genes: SLC22A10
   Evidence: PMID 12883891, 12856180, 11023036, 1554704, 18021224, 4553030, 793184, 8725559, 8781017, 12739169
   MetaNetX MNXR101044

3836. transport of leukotriene B4 (cytosol to extracellular)
   leukotriene B4 [cytosol] ⇌ leukotriene B4 [extracellular]
   Genes: SLC22A10
   Evidence: PMID 12883891, 12856180, 11023036, 1554704, 18021224, 4553030, 793184, 8725559, 8781017, 12739169
   MetaNetX MNXR101045

3837. transport of leukotriene F4 (cytosol to extracellular)
   leukotriene F4 [cytosol] ⇌ leukotriene F4 [extracellular]
   Genes: SLC22A10
   Evidence: PMID 12883891, 12856180, 11023036, 1554704, 18021224, 4553030, 793184, 8725559, 8781017, 12739169
   MetaNetX MNXR205941

3838. transport of reverse triiodthyronine (cytosol to extracellular)
   reverse triiodthyronine [cytosol] ⇌ reverse triiodthyronine [extracellular]
   Genes: SLCO4A1 or SLCO1B1 or SLCO1C1
   Evidence: PMID 12883891, 12856180, 11023036, 1554704, 18021224, 4553030, 793184, 8725559, 8781017, 12739169
   MetaNetX MNXR189081

3839. transport of prostaglandin A1 (cytosol to extracellular)
   prostaglandin A1 [cytosol] ⇌ prostaglandin A1 [extracellular]
   Genes: SLC22A10
   Evidence: PMID 12883891, 12856180, 11023036, 1554704, 18021224, 4553030, 793184, 8725559, 8781017, 12739169
   MetaNetX MNXR106238

3840. transport of prostaglandin B1 (cytosol to extracellular)
   prostaglandin B1 [cytosol] ⇌ prostaglandin B1 [extracellular]
   Genes: SLC22A10
   Evidence: PMID 12883891, 12856180, 11023036, 1554704, 18021224, 4553030, 793184, 8725559, 8781017, 12739169
   MetaNetX MNXR106240

3841. transport of prostaglandin B2 (cytosol to extracellular)
   prostaglandin B2 [cytosol] ⇌ prostaglandin B2 [extracellular]
   Genes: SLC22A10
   Evidence: PMID 12883891, 12856180, 11023036, 1554704, 18021224, 4553030, 793184, 8725559, 8781017, 12739169
   MetaNetX MNXR106241

3842. transport of prostaglandin C1 (cytosol to extracellular)
   prostaglandin C1 [cytosol] ⇌ prostaglandin C1 [extracellular]
   Genes: SLC22A10
   Evidence: PMID 12883891, 12856180, 11023036, 1554704, 18021224, 4553030, 793184, 8725559, 8781017, 12739169
   MetaNetX MNXR106242

3843. transport of prostaglandin C2 (cytosol to extracellular)
   prostaglandin C2 [cytosol] ⇌ prostaglandin C2 [extracellular]
   Genes: SLC22A10
   Evidence: PMID 12883891, 12856180, 11023036, 1554704, 18021224, 4553030, 793184, 8725559, 8781017, 12739169
   MetaNetX MNXR106243

3844. transport of prostaglandin D1 (cytosol to extracellular)
   prostaglandin D1 [cytosol] ⇌ prostaglandin D1 [extracellular]
   Genes: SLC22A10
   Evidence: PMID 12883891, 12856180, 11023036, 1554704, 18021224, 4553030, 793184, 8725559, 8781017, 12739169
   MetaNetX MNXR106244

3845. transport of deoxyinosine (cytosol to extracellular)
   deoxyinosine [extracellular] + Na+ [extracellular] → deoxyinosine [cytosol] + Na+ [cytosol]
   Genes: SLC28A2 or SLC28A3
   Evidence: PMID 12856181, 10772724
   MetaNetX MNXR106296

3846. transport of deoxyinosine (cytosol to extracellular)
   deoxyinosine [cytosol] → deoxyinosine [extracellular]
   Genes: SLC29A1 or SLC29A2
   Evidence: PMID 12838422, 12006583, 14747464, 16595656, 17187757, 17279066, 7479738
   MetaNetX MNXR97466

3847. transport of deoxyinosine (cytosol to extracellular)
   deoxyinosine [extracellular] + 2 Na+ [extracellular] → deoxyinosine [cytosol] + 2 Na+ [cytosol]
   Genes: SLC28A3
   Evidence: PMID 12856181
   MetaNetX MNXR158825

3848. transport of sulfotaurolithocholate (cytosol to extracellular)
   ATP [cytosol] + H2O [cytosol] + sulfotaurolithocholate [cytosol] → ADP [cytosol] + H+ [cytosol] + Pi [cytosol] + sulfotaurolithocholate [extracellular]
   Genes: ABCC1
   Evidence: PMID 17404808
   MetaNetX MNXR106316

3849. transport of sulfotaurolithocholate (cytosol to extracellular)
   Na+ [extracellular] + sulfotaurolithocholate [extracellular] → Na+ [cytosol] + sulfotaurolithocholate [cytosol]
   Genes: SLC10A6
   MetaNetX MNXR158894

3850. Release of B12 by SIMPle Diffusion
   cobamide-coenzyme [cytosol] → cobamide-coenzyme [extracellular]
   MetaNetX MNXR96480
   Note: https://books.google.se/books/about/Advanced_Nutrition_and_Human_Metabolism.html?id=6CBrPX8oIX8C Sareen S. Gropper, Jack L. Smith, James L. Groff (2009) Advanced nutrition and human metabolism, Wadsworth cengage learning, 5th edition, page 359-360.

3851. Transport of Adenosylcobalamin into the Intestine
   cobamide-coenzyme [extracellular] → cobamide-coenzyme [cytosol]
   Genes: CUBN and CBLIF and AMN
   Evidence: PMID 19832808
   Note: Janos Zempleni, Robert B. Rucker, Donald B. McCormick, John W. Suttie (2007) Handbook of vitamins, CRC press, chapter 13, page 418-422

3852. Transport of Glycylproline by the Apical Pept1 Amino Acid Transporters
   H+ [extracellular] + Glycylproline [extracellular] → H+ [cytosol] + Glycylproline [cytosol]
   Genes: SLC15A1
   Evidence: PMID 7858848, 14965252, 14977407, 10330047
   MetaNetX MNXR100359

3853. Transport of Glycylproline
   Glycylproline [cytosol] ⇌ Glycylproline [extracellular]
   Evidence: PMID 24870542

3854. transport of nitrite (cytosol to extracellular)
   nitrite [cytosol] ⇌ nitrite [extracellular]
   Rhea 28986, 28983; MetaNetX MNXR101912

3855. Nitrite Dioxide Transport, Assumed Diffusion
   H+ [extracellular] + nitrite [extracellular] ⇌ H+ [cytosol] + nitrite [cytosol]
   Rhea 28982, 28979; MetaNetX MNXR101984

3856. Transport of Leucylleucine by the Apical Pept1 Amino Acid Transporters
   H+ [extracellular] + Leucylleucine [extracellular] → H+ [cytosol] + Leucylleucine [cytosol]
   Genes: SLC15A1
   Evidence: PMID 7858848, 14965252, 14977407, 10330047
   MetaNetX MNXR101051

3857. Transport of Leucylleucine, Reversible
   Leucylleucine [cytosol] ⇌ Leucylleucine [extracellular]
   Evidence: PMID 24870542
   MetaNetX MNXR143018

3858. Transport of Prolylglycine by the Apical Pept1 Amino Acid Transporters
   H+ [extracellular] + L-Prolinylglycine [extracellular] → H+ [cytosol] + L-Prolinylglycine [cytosol]
   Genes: SLC15A1
   Evidence: PMID 7858848, 14965252, 14977407, 10330047
   MetaNetX MNXR103189

3859. Transport of Prolylglycine
   L-Prolinylglycine [cytosol] ⇌ L-Prolinylglycine [extracellular]
   Evidence: PMID 24870542
   MetaNetX MNXR146132

3860. transport of N-acetylneuraminate (cytosol to lysosome)
   H+ [cytosol] + N-acetylneuraminate [cytosol] ⇌ H+ [lysosome] + N-acetylneuraminate [lysosome]
   Genes: SLC17A5
   Rhea 28990, 28987; MetaNetX MNXR190113

3861. transport of histamine (cytosol to extracellular)
   2 ATP [cytosol] + 2 H2O [cytosol] + 3 histamine [cytosol] → 2 ADP [cytosol] + 2 H+ [cytosol] + 3 histamine [extracellular] + 2 Pi [cytosol]
   Genes: SLC18A1 or SLC18A2
   MetaNetX MNXR100640

3862. transport of D-aspartate (cytosol to extracellular)
   D-aspartate [extracellular] + H+ [extracellular] + K+ [cytosol] + 3 Na+ [extracellular] → D-aspartate [cytosol] + H+ [cytosol] + K+ [extracellular] + 3 Na+ [cytosol]
   Genes: SLC1A3 or SLC1A6 or SLC1A1 or SLC1A2 or SLC1A7
   MetaNetX MNXR96082

3863. transport of D-aspartate (cytosol to peroxisome)
   D-aspartate [cytosol] ⇌ D-aspartate [peroxisome]
   Genes: PXMP2
   Evidence: PMID 19352492
   MetaNetX MNXR198877
   Note: PXMP2 forms a non-selective pore in the peroxisomal membrane; Pxmp2-/- mice keep part of this permeability (PMID:19352492)

3864. D-Aspartate Transport, Extracellular
   D-aspartate [cytosol] ⇌ D-aspartate [extracellular]
   MetaNetX MNXR198877
   Note: D-aspartate may exit by diffusion or require specific transporters.

3865. Transport of Vitamin K into Lymph
   phylloquinone [cytosol] → phylloquinone [extracellular]
   Evidence: PMID 18841274
   MetaNetX MNXR105205

3866. transport of phylloquinone (cytosol to extracellular)
   ATP [cytosol] + H2O [cytosol] + phylloquinone [extracellular] → ADP [cytosol] + H+ [cytosol] + phylloquinone [cytosol] + Pi [cytosol]
   MetaNetX MNXR102652

3867. transport of calcitriol (cytosol to nucleus)
   calcitriol [cytosol] ⇌ calcitriol [nucleus]
   Evidence: PMID 16374421
   MetaNetX MNXR142751

3868. transport of LTD4 (cytosol to endoplasmic reticulum)
   LTD4 [cytosol] ⇌ LTD4 [endoplasmic reticulum]
   MetaNetX MNXR101047

3869. transport of leukotriene A4 (cytosol to endoplasmic reticulum)
   leukotriene A4 [cytosol] ⇌ leukotriene A4 [endoplasmic reticulum]
   MetaNetX MNXR101044

3870. transport of leukotriene B4 (cytosol to endoplasmic reticulum)
   leukotriene B4 [cytosol] ⇌ leukotriene B4 [endoplasmic reticulum]
   MetaNetX MNXR101045

3871. transport of D-proline (cytosol to lysosome)
   D-proline [cytosol] + H+ [cytosol] ⇌ D-proline [lysosome] + H+ [lysosome]
   Genes: SLC36A1
   MetaNetX MNXR103188

3872. transport of D-proline (cytosol to extracellular)
   D-proline [extracellular] + H+ [extracellular] → D-proline [cytosol] + H+ [cytosol]
   Genes: SLC36A1
   MetaNetX MNXR103188

3873. D-Proline Transport, Extracellular
   D-proline [cytosol] ⇌ D-proline [extracellular]
   MetaNetX MNXR103209
   Note: added during gap-filling. Diffusion into the blood is assumed.

3874. transport of etiocholanolone (cytosol to endoplasmic reticulum)
   etiocholanolone [cytosol] ⇌ etiocholanolone [endoplasmic reticulum]
   MetaNetX MNXR156667

3875. Transport of 3Alpha-Hydroxy-5Beta-Androstan-17-One, Endoplasmatic Reticulum
   ATP [cytosol] + etiocholanolone [endoplasmic reticulum] + H2O [cytosol] → ADP [cytosol] + etiocholanolone [cytosol] + H+ [cytosol] + Pi [cytosol]
   Evidence: PMID 15290871
   MetaNetX MNXR154507

3876. transport of etiocholanolone (cytosol to extracellular)
   etiocholanolone [cytosol] ⇌ etiocholanolone [extracellular]
   MetaNetX MNXR156667

3877. Transport of 3Alpha-Hydroxy-5Beta-Androstan-17-One, Extracellular
   ATP [cytosol] + etiocholanolone [cytosol] + H2O [cytosol] → ADP [cytosol] + etiocholanolone [extracellular] + H+ [cytosol] + Pi [cytosol]
   Genes: ABCB1
   Evidence: PMID 15290871
   MetaNetX MNXR154507

3878. transport of D-ornithine (cytosol to peroxisome)
   D-ornithine [cytosol] ⇌ D-ornithine [peroxisome]
   Genes: PXMP2
   Evidence: PMID 19352492
   MetaNetX MNXR156005
   Note: PXMP2 forms a non-selective pore in the peroxisomal membrane; Pxmp2-/- mice keep part of this permeability (PMID:19352492)

3879. Transport of Ornithine, Peroxisomal
   D-ornithine [peroxisome] + H+ [cytosol] ⇌ D-ornithine [cytosol] + H+ [peroxisome]
   Evidence: PMID 12807890

3880. transport of D-ornithine (cytosol to extracellular)
   D-ornithine [cytosol] ⇌ D-ornithine [extracellular]
   MetaNetX MNXR156005

3881. Transport of Ornithine, Extracellular Space
   D-ornithine [cytosol] + H+ [extracellular] ⇌ D-ornithine [extracellular] + H+ [cytosol]
   Evidence: PMID 12807890

3882. transport of creatinine (cytosol to extracellular)
   creatinine [cytosol] ⇌ creatinine [extracellular]
   Genes: SLC22A2
   Rhea 74539; MetaNetX MNXR155363

3883. transport of creatinine (cytosol to extracellular)
   creatinine [extracellular] + H+ [extracellular] → creatinine [cytosol] + H+ [cytosol]
   Genes: SLC47A1 or SLC47A2

3884. transport of guanidine (cytosol to extracellular)
   guanidine [cytosol] ⇌ guanidine [extracellular]
   Genes: SLC22A3 or SLC22A1
   Rhea 73883; MetaNetX MNXR158876

3885. transport of guanidine (cytosol to extracellular)
   guanidine [extracellular] + H+ [extracellular] → guanidine [cytosol] + H+ [cytosol]
   Genes: SLC47A1 or SLC47A2

3886. transport of metformin (cytosol to extracellular)
   metformin [cytosol] ⇌ metformin [extracellular]
   Genes: SLC22A2 or SLC22A1
   MetaNetX MNXR158878

3887. transport of metformin (cytosol to extracellular)
   H+ [extracellular] + metformin [extracellular] → H+ [cytosol] + metformin [cytosol]
   Genes: SLC47A1 or SLC47A2

3888. Vitamin Transport by ABCa4
   ATP [cytosol] + H2O [cytosol] + retinal [extracellular] → ADP [cytosol] + H+ [cytosol] + Pi [cytosol] + retinal [cytosol]
   Genes: ABCA4
   MetaNetX MNXR162542

3889. Transport of Retinal
   retinal [cytosol] ⇌ retinal [extracellular]
   Evidence: PMID 24870542
   MetaNetX MNXR104005

3890. Transport of 6Z,9Z-Octadecadienoylcarnitine
   (6Z,9Z)-octadecadienoylcarnitine [cytosol] + Na+ [cytosol] → (6Z,9Z)-octadecadienoylcarnitine [extracellular] + Na+ [extracellular]
   Genes: SLC22A5
   MetaNetX MNXR159216

3891. Transport of 6Z,9Z-Octadecadienoylcarnitine
   (6Z,9Z)-octadecadienoylcarnitine [extracellular] ⇌ (6Z,9Z)-octadecadienoylcarnitine [cytosol]
   MetaNetX MNXR101102

3892. Transport of L-Oleoylcarnitine
   Na+ [cytosol] + octadecenoylcarnitine(5) [cytosol] → Na+ [extracellular] + octadecenoylcarnitine(5) [extracellular]
   Genes: SLC22A5
   MetaNetX MNXR160163

3893. Transport of L-Oleoylcarnitine
   octadecenoylcarnitine(5) [extracellular] ⇌ octadecenoylcarnitine(5) [cytosol]
   MetaNetX MNXR96397

3894. Transport of O-Octadecanoyl-R-Carnitine
   Na+ [cytosol] + stearoylcarnitine [cytosol] → Na+ [extracellular] + stearoylcarnitine [extracellular]
   Genes: SLC22A5

3895. Transport of O-Octadecanoyl-R-Carnitine
   stearoylcarnitine [extracellular] ⇌ stearoylcarnitine [cytosol]

3896. Transport of Palmitoleoyl-Carnitine
   Na+ [cytosol] + palmitoleoyl-carnitine [cytosol] → Na+ [extracellular] + palmitoleoyl-carnitine [extracellular]
   Genes: SLC22A5

3897. Transport of Palmitoleoyl-Carnitine
   palmitoleoyl-carnitine [extracellular] ⇌ palmitoleoyl-carnitine [cytosol]

3898. Transport of Tetradecanoyl Carnitine, Sodium Symport, EC 3.1.1.4
   Na+ [cytosol] + tetradecenoylcarnitine(5) [cytosol] ⇌ Na+ [extracellular] + tetradecenoylcarnitine(5) [extracellular]

3899. Transport of Tetradecanoyl Carnitine
   tetradecenoylcarnitine(5) [extracellular] ⇌ tetradecenoylcarnitine(5) [cytosol]
   Evidence: PMID 19720082

3900. Transport of 12-Hydroperoxyeicosa-5, 8, 10, 14-Tetraenoate, by FATP, EC 3.1.1.4
   12(S)-HPETE [cytosol] + ATP [cytosol] + H2O [cytosol] → 12(S)-HPETE [extracellular] + ADP [cytosol] + H+ [cytosol] + Pi [cytosol]
   Evidence: PMID 9831619, 5555776, 23104810
   MetaNetX MNXR153765

3901. Transport of 12-Hydroperoxyeicosa-5, 8, 10, 14-Tetraenoate, by Diffusion
   12(S)-HPETE [extracellular] → 12(S)-HPETE [cytosol]
   Evidence: PMID 17494091, 17164132, 8593700
   MetaNetX MNXR142837

3902. Transport of 15(S)-HPETE, Active Transport, EC 3.1.1.4
   15(S)-HPETE [cytosol] + ATP [cytosol] + H2O [cytosol] → 15(S)-HPETE [extracellular] + ADP [cytosol] + H+ [cytosol] + Pi [cytosol]
   Evidence: PMID 23104810
   MetaNetX MNXR153816

3903. Transport of 15(S)-HPETE, Diffusion
   15(S)-HPETE [extracellular] → 15(S)-HPETE [cytosol]
   Evidence: PMID 17494091, 17164132, 8593700
   MetaNetX MNXR143359

Subsystem: Transport reactions